Benzoate degradation in Pseudomonas putida DOT T1E
Subsystem of AGORA2 Pseudomonas putida DOT T1E, a genome-scale metabolic model of Pseudomonas putida DOT T1E, version 2.01. It holds 11 reactions and 19 genes.
Reactions are grouped by the subsystem they have in other AGORA2 strains.

1. 2-Oxo-2,5-dihydrofuran-5-acetate delta3-delat2-isomerase (25K5O2AI), EC 5.3.3.4
   Muconolactone <-> 5-Oxo-4,5-dihydrofuran-2-acetate  (cytoplasm)
   Genes: T1E_RS09005 or T1E_RS28140
   MetaNetX MNXR3657

2. 3-oxoadipate enol-lactone hydrolase (OXOAEL), EC 3.1.1.24
   5-Oxo-4,5-dihydrofuran-2-acetate + H2O -> 3-Oxoadipate + H+  (cytoplasm)
   Genes: T1E_RS01200
   MetaNetX MNXR4008

3. 4-oxalocrotonate tautomerase (2HMCOXT), EC 5.3.2.6
   2-Hydroxymuconate <-> 4-Oxalocrotonate  (cytoplasm)
   Genes: T1E_RS17375
   MetaNetX MNXR59574

4. protocatechuate 3,4-dioxygenase (34DCCBR), EC 1.13.11.3
   Protocatechuate + O2 -> 3-Carboxy-cis,cis-muconate + 2 H+  (cytoplasm)
   Genes: T1E_RS04295 or T1E_RS04300
   MetaNetX MNXR4119

5. 2-Carboxy-2,5-dihydro-5-oxofuran-2-acetate lyase (decyclizing) (PCAB), EC 5.5.1.2
   2-Carboxy-2,5-dihydro-5-oxofuran-2-acetate <-> 3-Carboxy-cis,cis-muconate + H+  (cytoplasm)
   Genes: T1E_RS01195 or T1E_RS18390
   MetaNetX MNXR3655

6. benzoate 1,2-dioxygenase (BZ12DOX), EC 1.14.12.10
   benzoate + H+ + NADH + O2 -> cis-1,2-dihydroxycyclohexa-3,5-diene-1-carboxylate + NAD+  (cytoplasm)
   Genes: T1E_RS05495 or T1E_RS05500
   MetaNetX MNXR986

7. 1,2-dihydrodihydroxybenzoate dehydrogenase (BZDIOLDH), EC 1.3.1.25
   cis-1,2-dihydroxycyclohexa-3,5-diene-1-carboxylate + NAD+ -> Catechol + CO2 + H+ + NADH  (cytoplasm)
   Genes: T1E_RS05485
   MetaNetX MNXR989

8. catechol 1,2-dioxygenase (CATDOX), EC 1.13.11.1
   Catechol + O2 -> cis,cis-Muconate + H+  (cytoplasm)
   Genes: T1E_RS05475 or T1E_RS28145 or T1E_RS28175 or T1E_RS09010
   MetaNetX MNXR1048

9. muconate cycloisomerase (MUCCYCI), EC 5.5.1.1
   cis,cis-Muconate + H+ <-> mucolactone  (cytoplasm)
   Genes: T1E_RS09000 or T1E_RS28135
   MetaNetX MNXR3656

10. Benzoate 1,2-dioxygenase, NADP (BZ12DOXy), EC 1.14.12.10
   benzoate + H+ + NADPH + O2 -> cis-1,2-dihydroxycyclohexa-3,5-diene-1-carboxylate + NADP+  (cytoplasm)
   Genes: T1E_RS05495 or T1E_RS05500
   MetaNetX MNXR16233

11. 4-carboxymuconolactone decarboxylase (CMLDC), EC 4.1.1.44
   2-Carboxy-2,5-dihydro-5-oxofuran-2-acetate + H+ -> 5-Oxo-4,5-dihydrofuran-2-acetate + CO2  (cytoplasm)
   Genes: T1E_RS01205 or T1E_RS09145
   MetaNetX MNXR228

Genes: T1E_RS09005, T1E_RS28140, T1E_RS17375, T1E_RS04295, T1E_RS04300, T1E_RS05495, T1E_RS05500, T1E_RS05485, T1E_RS05475, T1E_RS28145, T1E_RS28175, T1E_RS09010, T1E_RS01205, T1E_RS09145, T1E_RS09000, T1E_RS28135, T1E_RS01200, T1E_RS01195, T1E_RS18390